Lactobacillus johnsonii strain W1 (Tjmoutinho/Lactobacillus): Atrazine degradation
Organism: Lactobacillus johnsonii
4 reactions and 3 genes.
The model file names no subsystems; reactions are grouped by the subsystem or pathway that their identifiers have in BiGG, VMH, KEGG or MetaCyc, so a group may be only a fragment of its pathway.

1. rxn04779, EC 3.5.4.-
   H2O + H+ + Cyromazine ⇌ NH3 + N-Cyclopropylammeline  (cytosol)
   Genes: 33959_._153_._peg_._406

2. rxn04780, EC 3.5.4.-
   H2O + H+ + N-Cyclopropylammeline ⇌ NH3 + N-Cyclopropylammelide  (cytosol)
   Genes: 33959_._153_._peg_._406

3. rxn04781, EC 3.5.4.-
   H2O + H+ + N-Cyclopropylammelide ⇌ Cyanuric acid + Cyclopropylamine  (cytosol)
   Genes: 33959_._153_._peg_._406

4. biuret amidohydrolase, EC 3.5.1.84
   H2O + Biuret ⇌ NH3 + Allophanate  (cytosol)
   Genes: 33959_._153_._peg_._1682 or 33959_._153_._peg_._846